142 (SBRG/bigg_models): Glutamate Metabolism
Organism: an organism or community that the file does not name
6 reactions and 11 genes.

1. Glutaminase, EC 1.4.1.13, 1.4.7.1, 3.5.1.2
   H2O + L-Glutamine -> Ammonium + L-Glutamate  (periplasm)
   Genes: EcolC_0757

2. Glutamine synthetase, EC 6.3.1.2
   Ammonium + ATP + L-Glutamate -> ADP + H+ + Phosphate + L-Glutamine  (cytosol)
   Genes: EcolC_4146 or EcolC_2328

3. Glutaminase, EC 1.4.1.13, 1.4.7.1, 3.5.1.2
   H2O + L-Glutamine -> Ammonium + L-Glutamate  (cytosol)
   Genes: EcolC_1821 or EcolC_3131 or EcolC_2134

4. Glutamate Decarboxylase, EC 4.1.1.15
   H+ + L-Glutamate -> 4-Aminobutanoate + CO2  (cytosol)
   Genes: EcolC_0200 or EcolC_2164

5. Glutamate dehydrogenase (NADP), EC 1.4.1.13, 1.4.1.3, 1.4.1.4
   Nicotinamide adenine dinucleotide phosphate + H2O + L-Glutamate <-> H+ + 2-Oxoglutarate + Ammonium + Nicotinamide adenine dinucleotide phosphate - reduced  (cytosol)
   Genes: EcolC_1871

6. Glutamate synthase (NADPH), EC 1.4.1.13
   H+ + 2-Oxoglutarate + Nicotinamide adenine dinucleotide phosphate - reduced + L-Glutamine -> Nicotinamide adenine dinucleotide phosphate + 2 L-Glutamate  (cytosol)
   Genes: EcolC_0488 and EcolC_0487